Naphthalene degradation in Trichormus variabilis ATCC 29413
Subsystem of Anabaena_variabilis_ATCC_29413_(Anabaena_flos-aquae_UTEX_1444)_SEED_model (kbaseattic/transform), a genome-scale metabolic model of Trichormus variabilis ATCC 29413. It holds 3 reactions and 1 gene.
The model file names no subsystems; reactions are grouped by the subsystem or pathway that their identifiers have in BiGG, VMH, KEGG or MetaCyc, so a group may be only a fragment of its pathway.

1. salicylate,NADH:oxygen oxidoreductase, EC 1.14.13.1
   2 H+ + NADH + 4-Hydroxymethylsalicylate + O2 -> H2O + CO2 + NAD + 4-Hydroxymethylcatechol  (cytosol_0)
   Genes: Anabaena_variabilis.CDS.1684

2. salicylate,NADH:oxygen oxidoreductase, EC 1.14.13.1
   2 H+ + m-Cresotic acid + NADH + O2 -> H2O + CO2 + NAD + 4-Methylcatechol  (cytosol_0)
   Genes: Anabaena_variabilis.CDS.1684

3. salicylate,NADH:oxygen oxidoreductase, EC 1.14.13.1
   2 H+ + NADH + 3-Methylsalicylate + O2 -> 3-Methylcatechol + NAD + H2O + CO2  (cytosol_0)
   Genes: Anabaena_variabilis.CDS.1684